Burkholderiales bacterium 1_1_47 (cgj-tang/MAMBO_MCMC_run), a genome-scale metabolic model of Burkholderiales bacterium: subsystems with one or two reactions
The model file names no subsystems; reactions are grouped by the subsystem or pathway that their identifiers have in BiGG, VMH, KEGG or MetaCyc, so a group may be only a fragment of its pathway.

Energy Production and Conversion
1. pyruvatethiamin diphosphate acetaldehydetransferase (ACLS_a), EC 2.2.1.6
   H+ + pyruvate + Thiamine diphosphate → CO2 + Hydroxy ethyl Thiamin diphosphate  (cytosol)
   Genes: 469610.4.peg.2011 and 469610.4.peg.2012

Amino Acid Metabolism
1. 2-Acetolactate pyruvate-lyase (carboxylating) (ACLS_b), EC 2.2.1.6
   (S)-2-Acetolactate + Thiamine diphosphate ⇌ Hydroxy ethyl Thiamin diphosphate + pyruvate  (cytosol)
   Genes: 469610.4.peg.2011 and 469610.4.peg.2012
2. ornithine transacetylase (ORNTAC), EC 2.3.1.35
   N(2)-acetyl-L-ornithine + L-glutamate(1-) ⇌ N-acetyl-L-glutamate(2-) + Ornithine  (cytosol)
   Genes: 469610.4.peg.1316 or 469610.4.peg.2157

UREA CYCLE
1. Acetylornithine deacetylase, reversible (ACODAr), EC 3.5.1.14, 3.5.1.16
   N(2)-acetyl-L-ornithine + H2O ⇌ acetate + Ornithine  (cytosol)
   Genes: 0000000.0.peg.1316

Vitamin B6 metabolism
1. 4-hydroxythreonine-4-phosphate dehydrogenase (AMOPBHL), EC 1.1.1.262
   2-Amino-3-oxo-4-phosphonooxybutyrate + H+ → 3-Amino-2-oxopropyl phosphate + CO2  (cytosol)

Phenylalanine, tyrosine and tryptophan biosynthesis
1. L-Arogenate hydro-lyase (AROH), EC 4.2.1.51
   L-Arogenate + H+ → CO2 + H2O + L-phenylalanine  (cytosol)
   Genes: 469610.4.peg.1135

Biotin metabolism
1. biotin-[acetyl-CoA-carboxylase] ligase, irreversible (BACCLi), EC 6.2.1.11, 6.3.4.9, 6.3.4.10, 6.3.4.11, 6.3.4.15
   Biotinyl-5'-AMP + Diphosphate → ATP + Biotin + H+  (cytosol)
   Genes: 0000000.0.peg.248
2. biotin-carboxyl-carrier-protein:carbon-dioxide ligase (ADP-forming) (BTNCLi)
   Holocarboxylase (biotin covalent bound to Lys residue of apoC) + ATP + Bicarbonate → ADP + Carboxybiotin-carboxyl-carrier protein + H+ + phosphate  (cytosol)
   Genes: 0000000.0.peg.1191 and 0000000.0.peg.1192 and 0000000.0.peg.248

Methionine Metabolism
1. cystathionine b-lyase (CYSTL), EC 4.4.1.8
   L-cystathionine + H2O → L-homocysteine + Ammonium + pyruvate  (cytosol)
   Genes: 0000000.0.peg.2372
2. methionine adenosyltransferase (METAT), EC 1.1.1.40
   ATP + H2O + L-methionine → S-Adenosyl-L-methionine + phosphate + Diphosphate  (cytosol)
   Genes: 0000000.0.peg.168

Redox Metabolism
1. cytochrome oxidase bd (menaquinol-8: 2 protons) (CYTBD2), EC 1.10.3.12
   2 H+ [cytosol] + Menaquinol 8 [cytosol] + 0.5 O2 [cytosol] → H2O [cytosol] + 2 H+ [extracellular] + Menaquinone 8 [cytosol]
   Genes: 0000000.0.peg.795 and 0000000.0.peg.796

Lysine biosynthesis
1. N-acetyl-L,L-diaminopimelate deacetylase (DAPDA), EC 3.5.1.47
   H2O + N6-Acetyl-LL-2,6-diaminoheptanedioate ⇌ LL-2,6-Diaminoheptanedioate + acetate  (cytosol)
   Genes: 469610.4.peg.1795 or 469610.4.peg.1925 or 469610.4.peg.2231

Riboflavin metabolism
1. diaminohydroxyphosphoribosylaminopyrimidine deaminase (DHPPDA), EC 3.5.4.26
   2,5-Diamino-6-hydroxy-4-(5-phosphoribosylamino)-pyrimidine + H2O + H+ → 5-Amino-6-(5-phosphoribosylamino)uracil + Ammonium  (cytosol)
   Genes: 0000000.0.peg.2202

Tetrahydrobiopterin
1. 6,7-dihydropteridine reductase (DHPR), EC 1.6.99.7
   6,7-dihydrobiopterin + H+ + NADH → NAD+ + 5,6,7,8-tetrahydrobiopterin  (cytosol)
   Genes: 0000000.0.peg.602

Folate biosynthesis
1. dihydropteroate synthase (DHPS), EC 2.5.1.15
   2-Amino-4-hydroxy-6-hydroxymethyl-7,8-dihydropteridine + 4-Aminobenzoate → Dihydropteroate + H2O  (cytosol)
   Genes: 0000000.0.peg.998

Valine, leucine and isoleucine degradation
1. 3-hydroxyacyl-CoA dehydratase (3-hydroxyisobutyryl-CoA) (ECOAH12), EC 4.2.1.17
   2-Methylprop-2-enoyl-CoA + H2O → (S)-3-Hydroxyisobutyryl-CoA  (cytosol)
   Genes: 0000000.0.peg.134

Fatty Acid Degradation
1. fatty-acid--CoA ligase (tetradecanoate) (FACOAL140), EC 6.2.1.3
   ATP + CoA + tetradecanoate (n-C14:0) ⇌ AMP + Diphosphate + Tetradecanoyl-CoA (n-C14:0CoA)  (cytosol)
   Genes: 0000000.0.peg.1100 or 0000000.0.peg.154 or (0000000.0.peg.1751 and 0000000.0.peg.1752) or 0000000.0.peg.787

Fructose and mannose metabolism
1. D-Fructose 1-phosphate D-glyceraldehyde-3-phosphate-lyase (FBA2), EC 4.1.2.13
   D-Fructose 1-phosphate ⇌ Dihydroxyacetone phosphate + D-Glyceraldehyde  (cytosol)
   Genes: 0000000.0.peg.1259

Heme synthesis
1. Ferrochelatase, cytosol (FCLTc)
   Fe2+ + Protoporphyrin → 2 H+ + Protoheme  (cytosol)
   Genes: 0000000.0.peg.1125
2. uroporphyrinogen decarboxylase (uroporphyrinogen I) (UPPDC2b), EC 4.1.1.37
   UroporphyrinogenI + 4 H+ → 4 CO2 + Coproporphyrinogen I  (cytosol)
   Genes: 0000000.0.peg.287

Methane metabolism
1. formate dehydrogenase (FDH), EC 1.2.1.2
   Formate + NAD+ → CO2 + NADH  (cytosol)
   Genes: 0000000.0.peg.1341 or 0000000.0.peg.1927 or (0000000.0.peg.2305 and 0000000.0.peg.2306) or 0000000.0.peg.25 or 0000000.0.peg.323 or 0000000.0.peg.465 or 0000000.0.peg.876

Galactose metabolism
1. UTP-glucose-1-phosphate uridylyltransferase (GALU), EC 2.7.7.9
   D-Glucose 1-phosphate + H+ + UTP ⇌ Diphosphate + UDPglucose  (cytosol)
   Genes: 0000000.0.peg.108

Purine synthesis
1. phosphoribosylglycinamide synthetase (PRAGS), EC 6.3.4.13
   ATP + Glycine + 5-Phospho-beta-D-ribosylamine → ADP + N1-(5-Phospho-D-ribosyl)glycinamide + H+ + phosphate  (cytosol)
   Genes: 469610.4.peg.1153
2. phosphoribosylglycinamide formyltransferase, irreversible (GARFTi), EC 2.1.2.2
   10-Formyltetrahydrofolate + N1-(5-Phospho-D-ribosyl)glycinamide → N2-Formyl-N1-(5-phospho-D-ribosyl)glycinamide + H+ + 5,6,7,8-Tetrahydrofolate  (cytosol)
   Genes: 469610.4.peg.1648

Peptidoglycan biosynthesis
1. glutamine synthetase (uaagmda) (GLNSP3), EC 6.3.1.2
   ATP + Ammonium + Undecaprenyl-diphospho-N-acetylmuramoyl-(N-acetylglucosamine)-L-ala-D-glu-meso-2,6-diaminopimeloyl-D-ala-D-ala → ADP + H+ + phosphate + Undecaprenyl-diphospho-N-acetylmuramoyl-(N-acetylglucosamine)-L-alanyl-D-glutaminyl-meso-2,6-diaminopimeloyl-D-alanyl-D-alanine  (cytosol)
   Genes: 0000000.0.peg.2019

Methylglyoxal Metabolism
1. hydroxyacylglutathione hydrolase (GLYOX), EC 3.1.2.6
   H2O + (R)-S-lactoylglutathionate(1-) → Reduced glutathione + H+ + (R)-lactate  (cytosol)
   Genes: 0000000.0.peg.1143

Alternate Carbon and Nitrogen source, Dipeptide Metabolism
1. hydrolysis of glycylphenylalanine (GLYPHEHYc), EC 3.4.11.2, 3.4.13
   Glycylphenylalanine + H2O ⇌ Glycine + L-phenylalanine  (cytosol)
   Genes: 0000000.0.peg.1182 or 0000000.0.peg.1905 or (0000000.0.peg.1975 and 0000000.0.peg.2260) or 0000000.0.peg.32

Amino acids and related molecules
1. Histidinol-phosphate aminotransferase (EC 2.6.1.9) (HSTPTr)
   2-Oxoglutarate + L-Histidinol phosphate ⇌ L-glutamate(1-) + 3-(Imidazol-4-yl)-2-oxopropyl phosphate  (cytosol)
   Genes: 469610.4.peg.344

Energy Metabolism
1. Hydrogenase (menaquinone8: 2 protons) (HYD2), EC 1.12.99.6
   Hydrogen [cytosol] + 2 H+ [cytosol] + Menaquinone 8 [cytosol] → 2 H+ [extracellular] + Menaquinol 8 [cytosol]
   Genes: 0000000.0.peg.414 and 0000000.0.peg.415

Phenylalanine metabolism
1. L-arogenate:2-oxoglutarate aminotransferase (LARGNAT), EC 2.6.1.57
   L-Arogenate + Oxaloacetate ⇌ L-aspartate(1-) + Prephenate  (cytosol)
   Genes: 469610.4.peg.2302 or 469610.4.peg.483

Tyrosine metabolism
1. Arogenate dehydrogenase (NAD+) (L_AROND), EC 1.3.1.43
   L-Arogenate + NAD+ ⇌ CO2 + NADH + L-tyrosine  (cytosol)
   Genes: 469610.4.peg.345

Anaplerotic Reactions
1. malic enzyme (NAD) (ME1), EC 1.1.1.38
   (S)-malate(2-) + NAD+ → CO2 + NADH + pyruvate  (cytosol)
   Genes: 0000000.0.peg.1922 or 0000000.0.peg.77
2. inorganic diphosphatase (PPA), EC 3.6.1.1
   H2O + Diphosphate → H+ + 2 phosphate  (cytosol)
   Genes: 0000000.0.peg.1676

Inositol phosphate metabolism
1. myo-inositol 3-phosphatase (MI3PP), EC 3.1.3.25
   H2O + 1D-myo-inositol 3-phosphate(2-) → myo-inositol + phosphate  (cytosol)
   Genes: 0000000.0.peg.1748
2. myo-inositol 4-phosphatase (MI4PP), EC 3.1.3.25
   H2O + 1D-myo-inositol 4-phosphate(2-) → myo-inositol + phosphate  (cytosol)
   Genes: 0000000.0.peg.1748

Nucleotides and nucleic acids
1. NAD kinase (dTTP) (NADK2), EC 2.7.1.23
   dTTP + NAD+ → dTDP + H+ + NADP+  (cytosol)
   Genes: 0000000.0.peg.1288

NAD Metabolism
1. NAD synthase (glutamine-hydrolysing) (NADS2), EC 6.3.5.1
   ATP + Deamino-NAD+ + L-glutamine + H2O → AMP + L-glutamate(1-) + H+ + NAD+ + Diphosphate  (cytosol)
   Genes: 0000000.0.peg.1677
2. Nicotinate D-ribonucleotide phosphohydrolase (NT5C), EC 3.1.3.5
   H2O + Nicotinate D-ribonucleotide → Nicotinate D-ribonucleoside + phosphate  (cytosol)
   Genes: 0000000.0.peg.729

Nicotinate and nicotinamide metabolism
1. NAPRTase (NAPRT), EC 6.3.4.21
   H+ + Nicotinate + 5-Phospho-alpha-D-ribose 1-diphosphate → Nicotinate D-ribonucleotide + Diphosphate  (cytosol)
   Genes: 0000000.0.peg.1723

Purine metabolism
1. nucleoside-diphosphate kinase (ATP:IDP) (NDPK9), EC 2.7.4.6
   ATP + IDP(3-) ⇌ ADP + ITP(3-)  (cytosol)
   Genes: 0000000.0.peg.1502

Vitamin B2 metabolism
1. 5-nucleotidase (dTMP) (NTD5_a), EC 3.1.3.35, 3.1.3.5, 3.1.3.89
   H2O + NMN → phosphate + N-Ribosylnicotinamide  (cytosol)
   Genes: 0000000.0.peg.729

Nitrate Reduction Pathway
1. Cytochrome c nitrite reductase (NTRIR5), EC 1.7.2.2
   6 Ferricytochrome c + 2 H2O + Ammonium ⇌ 6 Ferrocytochrome C + 8 H+ + Nitrite  (cytosol)
   Genes: 0000000.0.peg.426

Pyrimidine synthesis
1. Orotidine-5'-phosphate pyrophosphate phosphoribosyltransferase (OROTPT), EC 2.4.2.10
   Orotate + 5-Phospho-alpha-D-ribose 1-diphosphate → Orotidine 5'-phosphate + Diphosphate  (cytosol)
   Genes: 469610.4.peg.208

Aromatic Compounds Degradation, B Ketoadipate pathway
1. 3-oxoadipate enol-lactone hydrolase (OXOAEL), EC 3.1.1.24
   5-Oxo-4,5-dihydrofuran-2-acetate + H2O → 3-Oxoadipate + H+  (cytosol)
   Genes: 0000000.0.peg.224

Gluconeogenesis
1. pyruvate dehydrogenase (lipoamide) (PDHa), EC 1.2.4.1
   H+ + lipoamide + pyruvate → S-Acetyldihydrolipoamide + CO2  (cytosol)
2. pyruvate dehydrogenase (dihydrolipoamide) reversible (PDHbr), EC 2.3.1.12
   S-Acetyldihydrolipoamide + CoA ⇌ Acetyl-CoA + dihydrolipoamide  (cytosol)

Cell wall biosynthesis
1. Peptidoglycan subunit synthesis (PEPGLY)
   Peptidoglycan polymer (n-1 subunits) + H+ + Undecaprenyl-diphospho-N-acetylmuramoyl-(N-acetylglucosamine)-L-ala-D-glu-meso-2,6-diaminopimeloyl-D-ala-D-ala → Peptidoglycan polymer (n subunits) + CO2 + Undecaprenyl diphosphate  (cytosol)
   Genes: 0000000.0.peg.1016

CoA Biosynthesis
1. phosphopantothenate-cysteine ligase (PPNCL3), EC 3.1.3.4
   D-4'-Phosphopantothenate + ATP + L-cysteine → N-((R)-4-Phosphopantothenoyl)-L-cysteine + AMP + H+ + Diphosphate  (cytosol)
   Genes: 0000000.0.peg.1644

Pentose and glucuronate interconversions
1. L-ribulose-5-phosphate 3-epimerase (RB5PE), EC 5.1.3.22, 5.-.-.-
   L-Ribulose 5-phosphate ⇌ L-Xylulose 5-phosphate  (cytosol)
   Genes: 469610.4.peg.45

ROS Detoxification
1. superoxide dismutase (SPODM), EC 1.15.1.1
   2 H+ + 2 superoxide → Hydrogen peroxide + O2  (cytosol)
   Genes: 0000000.0.peg.1638

Cofactor and Prosthetic Group Metabolism
1. hydrogen peroxide reductase (thioredoxin) (THIORDXi), EC 1.11.1.7
   Hydrogen peroxide + Reduced thioredoxin → 2 H2O + Oxidized thioredoxin  (cytosol)
   Genes: 0000000.0.peg.357

Tryptophan metabolism
1. (1S,2R)-1-C-(indol-3-yl)glycerol 3-phosphate (TRPS3r), EC 4.2.1.20
   C-(3-Indolyl)-glycerol 3-phosphate ⇌ Glyceraldehyde 3-phosphate + Indole  (cytosol)
   Genes: 0000000.0.peg.1791
2. Tryptophan synthase (indole), reversible (TRPS2r), EC 4.2.1.20
   Indole + L-serine ⇌ H2O + L-tryptophan  (cytosol)
   Genes: 0000000.0.peg.1791

Glyoxylate and dicarboxylate metabolism
1. tartronate semialdehyde reductase, NADP (TRSARry), EC 1.1.1.60
   2-Hydroxy-3-oxopropanoate + H+ + NADPH → D-glycerate + NADP+  (cytosol)
   Genes: 0000000.0.peg.677

Aminosugars metabolism
1. UDP-N-acetylglucosamine 4-epimerase (UAG4E), EC 5.1.3.7
   UDP-N-acetyl-alpha-D-glucosamine(2-) ⇌ UDP-N-acetyl-D-galactosamine(2-)  (cytosol)
   Genes: 0000000.0.peg.1632 or 0000000.0.peg.603

Aminosugar metabolism
1. UDP-N-acetylglucosamine 1-carboxyvinyltransferase (EC 2.5.1.7) (UAGCVT_r)
   Phosphoenolpyruvate + UDP-N-acetyl-alpha-D-glucosamine(2-) ⇌ phosphate + UDP-N-acetyl-3-O-(1-carboxyvinyl)-D-glucosamine  (cytosol)
   Genes: 0000000.0.peg.1047

Ubiquinone Biosynthesis
1. URFGTT, EC 2.1.1.-
   2-Octaprenyl-6-methoxy-1,4-benzoquinone + S-Adenosyl-L-methionine → 2-Octaprenyl-3-methyl-6-methoxy-1,4-benzoquinone + S-Adenosyl-L-homocysteine + H+  (cytosol)
   Genes: 0000000.0.peg.291 or 0000000.0.peg.311